Drug metabolism - cytochrome P450 in Mycobacterium gordonae
Subsystem of 1778.15 (emmamglass/ProbioticsAndWomensHealth), a genome-scale metabolic model of Mycobacterium gordonae. It holds 7 reactions and 26 genes.
The model file names no subsystems; reactions are grouped by the subsystem or pathway that their identifiers have in BiGG, VMH, KEGG or MetaCyc, so a group may be only a fragment of its pathway.
The model names genes by KEGG entries, such as bts:Btus_1061. These are probably homologs, not this organism's own genes.

reaction | equation | compartment | EC | gene rule | PMID
rxn11834_c: 2-phenyl-1,3-propanediol monocarbamate:NAD+ oxidoreductase | 2-Phenyl-1,3-propanediol monocarbamate + NAD <=> 3-Carbamoyl-2-phenylpropionaldehyde + NADH + H+ | cytosol | 1.1.1.1 | bts:Btus_1061 or mdr:MDOR_25280 or mxe:MYXE_06840 or rby:CEJ39_17035 or bce:BC3498 or mmal:CKJ54_12165 or mmi:MMAR_0405 or nfa:NFA_35620 or aswu:HUW51_13725 or pact:CA264_20025 or bpe:BP0777 or mxe:MYXE_25530 or gpo:GPOL_c28920 or mdx:BTO20_12475 or mpa:MAP_1613c or aau:AAur_1866 or toy:FO059_07865 or pca:Pcar_2506 or mfj:MFLOJ_41770 or lbj:LBJ_2359 or bxe:Bxe_C1266 | -
rxn11838_c: 4-hydroxy-5-phenyltetrahydro-1,3-oxazin-2-one:NAD+ oxidoreductase | 4-Hydroxy-5-phenyltetrahydro-1,3-oxazin-2-one + NAD => 5-Phenyl-1,3-oxazinane-2,4-dione + NADH + H+ | cytosol | 1.1.1.1 | bts:Btus_1061 or mdr:MDOR_25280 or mxe:MYXE_06840 or rby:CEJ39_17035 or bce:BC3498 or mmal:CKJ54_12165 or mmi:MMAR_0405 or nfa:NFA_35620 or aswu:HUW51_13725 or pact:CA264_20025 or bpe:BP0777 or mxe:MYXE_25530 or gpo:GPOL_c28920 or mdx:BTO20_12475 or mpa:MAP_1613c or aau:AAur_1866 or toy:FO059_07865 or pca:Pcar_2506 or mfj:MFLOJ_41770 or lbj:LBJ_2359 or bxe:Bxe_C1266 | -
rxn11809_c: alcophosphamide:NAD+ oxidoreductase | Aldophosphamide + NADH + H+ <=> Alcophosphamide + NAD | cytosol | 1.1.1.1 | bts:Btus_1061 or mdr:MDOR_25280 or mxe:MYXE_06840 or rby:CEJ39_17035 or bce:BC3498 or mmal:CKJ54_12165 or mmi:MMAR_0405 or nfa:NFA_35620 or aswu:HUW51_13725 or pact:CA264_20025 or bpe:BP0777 or mxe:MYXE_25530 or gpo:GPOL_c28920 or mdx:BTO20_12475 or mpa:MAP_1613c or aau:AAur_1866 or toy:FO059_07865 or pca:Pcar_2506 or mfj:MFLOJ_41770 or lbj:LBJ_2359 or bxe:Bxe_C1266 | -
rxn12039_c: Demethylcitalopram:Oxygen Oxidoreductase(Deaminating)(Flavin-Containing) | Demethylcitalopram + H2O + O2 => Methanamine + Citalopram aldehyde + H2O2 | cytosol | 1.4.3.4 | mia:OCU_11590 or mft:XA26_34530 or mcx:BN42_41214 | -
rxn12038_c: Citalopram:oxygen oxidoreductase(deaminating)(flavin-containing) | Citalopram + H2O + O2 <=> (CH3)2NH + H2O2 + Citalopram aldehyde | cytosol | 1.4.3.4 | mia:OCU_11590 or mft:XA26_34530 or mcx:BN42_41214 | -
rxn11875_c: Didemethylcitalopram:Oxygen Oxidoreductase(Deaminating)(Flavin-Containing) | Didemethylcitalopram + H2O + O2 => NH3 + H2O2 + Citalopram aldehyde | cytosol | 1.4.3.4 | mia:OCU_11590 or mft:XA26_34530 or mcx:BN42_41214 | -
rxn11808_c: 4-Glutathionyl Cyclophosphamide Hydrolase | GSH + Aldophosphamide <=> 4-Glutathionyl cyclophosphamide + H2O | cytosol | 2.5.1.18 | cgc:Cyagr_0204 or amon:H9L24_15370 | -

Genes: bts:Btus_1061, mdr:MDOR_25280, mxe:MYXE_06840, rby:CEJ39_17035, bce:BC3498, mmal:CKJ54_12165, mmi:MMAR_0405, nfa:NFA_35620, aswu:HUW51_13725, pact:CA264_20025, bpe:BP0777, mxe:MYXE_25530, gpo:GPOL_c28920, mdx:BTO20_12475, mpa:MAP_1613c, aau:AAur_1866, toy:FO059_07865, pca:Pcar_2506, mfj:MFLOJ_41770, lbj:LBJ_2359, bxe:Bxe_C1266, mia:OCU_11590, mft:XA26_34530, mcx:BN42_41214, cgc:Cyagr_0204, amon:H9L24_15370